One carbon pool by folate in Gardnerella vaginalis
Subsystem of 2702.481 (emmamglass/bacterialvaginosis_interactions), a genome-scale metabolic model of Gardnerella vaginalis. It holds 14 reactions and 9 genes.
The model file names no subsystems; reactions are grouped by the subsystem or pathway that their identifiers have in BiGG, VMH, KEGG or MetaCyc, so a group may be only a fragment of its pathway.
Gene identifiers with a prefix, such as lpil:LIP_0154, appear to be sequence matches in KEGG and can belong to other species.

reaction | equation | compartment | EC | gene rule | PMID
rxn32228_c: 5-Formyltetrahydrofolate Cyclo-Ligase | 5-Formyltetrahydrofolate + ATP -> ADP + Phosphate + 5-10-Methenyltetrahydrofolate | cytosol | 6.3.3.2 | lpil:LIP_0154 | -
rxn35343_c: N2-Formyl-N1-(5-phospho-D-ribosyl)glycinamide formyltransferase | N-Formyl-GAR + 2 H+ + Tetrahydrofolate <-> 5-10-Methenyltetrahydrofolate + GAR + H2O | cytosol | 2.1.2.2 | gvg:HMPREF0421_20872 | -
rxn35246_c: Methenyltetrahydrofolate Cyclohydrolase | H+ + 10-Formyltetrahydrofolate <-> H2O + 5-10-Methenyltetrahydrofolate | cytosol | 3.5.4.9 | gvg:HMPREF0421_20985 | -
rxn32777_c: Methylenetetrahydrofolate Dehydrogenase (Nadp+) | NADPH + 5-10-Methenyltetrahydrofolate <-> NADP + 5-10-Methylenetetrahydrofolate | cytosol | 1.5.1.5 | gvg:HMPREF0421_20985 | -
rxn35346_c: 5-Methyltetrahydrofolate:Nad+ Oxidoreductase | 5-10-Methylenetetrahydrofolate + NADH + H+ <-> 5-Methyltetrahydrofolate + NAD | cytosol | 1.5.1.20 | gvh:HMPREF9231_0818 | -
rxn31870_c: 5,10-methylenetetrahydrofolate reductase (FADH)-(NADP) | NADPH + H+ + 5-10-Methylenetetrahydrofolate <-> NADP + 5-Methyltetrahydrofolate | cytosol | 1.5.1.20 | gvh:HMPREF9231_0818 | -
rxn31923_c: Formate--Tetrahydrofolate Ligase | Formate + Tetrahydrofolate + ATP <-> 10-Formyltetrahydrofolate + ADP + Phosphate | cytosol | 6.3.4.3 | gvg:HMPREF0421_20275 | -
rxn30128_c: 10-Formyltetrahydrofolate:L-methionyl-tRNA N-formyltransferase | L-Methionyl-tRNA + 10-Formyltetrahydrofolate <-> N-Formylmethionyl-tRNA + H+ + Tetrahydrofolate | cytosol | 2.1.2.9 | gvg:HMPREF0421_20794 or tmr:Tmar_0918 or exm:U719_10860 | -
rxn12649_c: 5,6,7,8-Tetrahydrofolate:Nadp+ Oxidoreductase | Folate + 2 NADPH + 2 H+ <-> 2 NADP + Tetrahydrofolate | cytosol | 1.5.1.3 | gvg:HMPREF0421_20548 | -
rxn30104_c: 5,6,7,8-tetrahydrofolate:NADP+ oxidoreductase | NADP + Tetrahydrofolate <-> NADPH + H+ + Dihydrofolate | cytosol | 1.5.1.3 | gvg:HMPREF0421_20548 | -
rxn01601_c: Dihydrofolate:NAD+ oxidoreductase | NAD + Dihydrofolate <-> NADH + H+ + Folate | cytosol | 1.5.1.3 | gvg:HMPREF0421_20548 | -
rxn14120_c: 5,6,7,8-Tetrahydrofolate:NAD+ oxidoreductase | 2 NAD + Tetrahydrofolate <-> 2 NADH + 2 H+ + Folate | cytosol | 1.5.1.3 | gvg:HMPREF0421_20548 | -
rxn01602_c: Dihydrofolate:NADP+ oxidoreductase | NADP + Dihydrofolate <-> NADPH + H+ + Folate | cytosol | 1.5.1.3 | gvg:HMPREF0421_20548 | -
rxn32434_c: 5,6,7,8-Tetrahydrofolate:NAD+ oxidoreductase | NADH + H+ + Dihydrofolate <-> NAD + Tetrahydrofolate | cytosol | 1.5.1.3 | gvg:HMPREF0421_20548 | -

Genes: gvg:HMPREF0421_20275, gvg:HMPREF0421_20794, tmr:Tmar_0918, exm:U719_10860, gvh:HMPREF9231_0818, gvg:HMPREF0421_20872, lpil:LIP_0154, gvg:HMPREF0421_20548, gvg:HMPREF0421_20985